One subsystem of Lactobacillus parabuchneri strain FAM23165 (Tjmoutinho/Lactobacillus), a genome-scale metabolic model of Lentilactobacillus parabuchneri: 10 reactions and 9 genes.
The model file names no subsystems; reactions are grouped by the subsystem or pathway that their identifiers have in BiGG, VMH, KEGG or MetaCyc, so a group may be only a fragment of its pathway.

1. ATP:4-(Cytidine 5'-diphospho)-2-C-methyl-D-erythritol 2-phosphotransferase, EC 2.7.1.148
   ATP + 4--cytidine5-diphospho-2-C-methyl-D-erythritol <=> ADP + H+ + 2-phospho-4--cytidine5-diphospho-2-C-methyl-D-erythritol  (cytosol)
   Genes: 152331_._21_._peg_._1816

2. ATP:(R)-mevalonate 5-phosphotransferase, EC 2.7.1.36
   ATP + Mevalonic acid <=> ADP + H+ + 5-phosphomevalonate  (cytosol)
   Genes: 152331_._21_._peg_._2413 or 152331_._21_._peg_._1161

3. ATP:(R)-5-phosphomevalonate phosphotransferase, EC 2.7.4.2
   ATP + H+ + 5-phosphomevalonate <=> ADP + 5-diphosphomevalonate  (cytosol)
   Genes: 152331_._21_._peg_._2415

4. ATP:(R)-5-diphosphomevalonate carboxy-lyase (adding ATP; isopentenyl-diphosphate-forming), EC 4.1.1.33
   ATP + 5-diphosphomevalonate => ADP + Phosphate + CO2 + Isopentenyldiphosphate  (cytosol)
   Genes: 152331_._21_._peg_._2414

5. Isopentenyl-diphosphate delta3-delta2-isomerase, EC 5.3.3.2
   Isopentenyldiphosphate <=> DMAPP  (cytosol)
   Genes: 152331_._21_._peg_._2416

6. Dimethylallyl-diphosphate:isopentenyl-diphosphate, EC 2.5.1.1
   Isopentenyldiphosphate + DMAPP => PPi + H+ + Geranyldiphosphate  (cytosol)
   Genes: 152331_._21_._peg_._2338

7. Geranyl-diphosphate:isopentenyl-diphosphate geranyltrans-transferase, EC 2.5.1.10
   Isopentenyldiphosphate + Geranyldiphosphate => PPi + H+ + Farnesyldiphosphate  (cytosol)
   Genes: 152331_._21_._peg_._2338 or 152331_._21_._peg_._2338

8. Undecaprenyl diphosphate synthase, EC 2.5.1.31
   8 Isopentenyldiphosphate + Farnesyldiphosphate <=> 8 PPi + 8 H+ + Bactoprenyl diphosphate  (cytosol)
   Genes: 152331_._21_._peg_._2507

9. (2E,6E)-farnesyl-diphosphate:isopentenyl-diphosphate farnesyltranstransferase (adding 3 isopentenyl units), EC 2.5.1.83
   3 Isopentenyldiphosphate + Farnesyldiphosphate => 3 PPi + 3 H+ + all-trans-Hexaprenyl diphosphate  (cytosol)

10. (R)-Mevalonate:NAD+ oxidoreductase (CoA-acetylating), EC 1.1.1.88
   2 NAD + CoA + Mevalonic acid <=> 2 NADH + 2 H+ + HMG-CoA  (cytosol)
   Genes: 152331_._21_._peg_._1807

Genes: 152331_._21_._peg_._2416, 152331_._21_._peg_._1816, 152331_._21_._peg_._2414, 152331_._21_._peg_._2413, 152331_._21_._peg_._1161, 152331_._21_._peg_._1807, 152331_._21_._peg_._2338, 152331_._21_._peg_._2415, 152331_._21_._peg_._2507

Subsystem: Terpenoid backbone biosynthesis